One subsystem of AGORA2 Escherichia coli P0302293 7, a genome-scale metabolic model of Escherichia coli P0302293 7, version 2.01: 17 reactions and 9 genes.

1. 8-amino-7-oxononanoate synthase, EC 2.3.1.47
   L-alanine + H+ + Pimeloyl-CoA <=> 8-Amino-7-oxononanoate + CO2 + CoA  (cytosol)

2. adenosylmethionine-8-amino-7-oxononanoate transaminase, EC 2.6.1.62
   8-Amino-7-oxononanoate + S-Adenosyl-L-methionine <=> S-Adenosyl-4-methylthio-2-oxobutanoate + 7,8-Diaminononanoate  (cytosol)
   Genes: 1125643.3.808.peg

3. dethiobiotin synthase, EC 6.3.3.3
   ATP + CO2 + 7,8-Diaminononanoate => ADP + Dethiobiotin + 3 H+ + phosphate  (cytosol)
   Genes: 1125643.3.1735.peg or 1125643.3.812.peg

4. Biotin synthase, EC 2.8.1.6
   S-Adenosyl-L-methionine + Dethiobiotin + Sulfur => Biotin + 5-Deoxyadenosine + H+ + L-methionine  (cytosol)
   Genes: 1125643.3.809.peg

5. Biotin sulfoxide reductase, EC 1.-.-.-
   d-biotin d-sulfoxide + H+ + NADH => Biotin + H2O + NAD+  (cytosol)
   Genes: ECP03022937_RS19845

6. Biotin sulfoxide reductase, EC 1.-.-.-
   d-biotin d-sulfoxide + H+ + NADPH => Biotin + H2O + NADP+  (cytosol)
   Genes: ECP03022937_RS19845

7. biotin-carboxyl-carrier-protein:carbon-dioxide ligase (ADP-forming)
   Holocarboxylase (biotin covalent bound to Lys residue of apoC) + ATP + Bicarbonate => ADP + Carboxybiotin-carboxyl-carrier protein + H+ + phosphate  (cytosol)
   Genes: ECP03022937_RS22325 and unknown gene and ECP03022937_RS18470 and ECP03022937_RS18465

8. Malonyl-CoA methyltransferase BioC, EC 2.1.1.197
   S-Adenosyl-L-methionine + Malonyl-CoA => S-Adenosyl-L-homocysteine + Malonyl-CoA methyl ester  (cytosol)

9. Malonyl-CoA condensation catalyzed by FabH
   H+ + Malonyl-[acyl-carrier protein] + Malonyl-CoA methyl ester => 3-ketoglutaryl-ACP methyl ester + CO2 + CoA  (cytosol)

10. 3-ketoacyl-ACP-reductase (FabG)
   3-ketoglutaryl-ACP methyl ester + H+ + NADPH => 3-hydroxyglutaryl-ACP methyl ester + NADP+  (cytosol)

11. 3-hydroxyacyl-ACP-dehydratase (FabZ)
   3-hydroxyglutaryl-ACP methyl ester => Enoylglutaryl-ACP methyl ester + H2O  (cytosol)

12. Enoyl-ACP-reductase (FabI)
   Enoylglutaryl-ACP methyl ester + H+ + NADPH => Glutaryl-ACP methyl ester + NADP+  (cytosol)

13. Glutaryl-ACP condensation catalyzed by FabB or FabF
   Glutaryl-ACP methyl ester + H+ + Malonyl-[acyl-carrier protein] => 3-ketopimeloyl-ACP methyl ester + acyl carrier protein + CO2  (cytosol)

14. 3-ketoacyl-ACP-reductase (FabG)
   3-ketopimeloyl-ACP methyl ester + H+ + NADPH => 3-hydroxypimeloyl-ACP methyl ester + NADP+  (cytosol)

15. 3-hydroxyacyl-ACP-dehydratase (FabZ)
   3-hydroxypimeloyl-ACP methyl ester => Enoylpimeloyl-ACP methyl ester + H2O  (cytosol)

16. Enoyl-ACP-reductase (FabI)
   Enoylpimeloyl-ACP methyl ester + H+ + NADPH => NADP+ + Pimeloyl-ACP methyl ester  (cytosol)

17. Cleavage of ester from pimeloyl-ACP methyl ester (BioH), EC 3.1.1.85
   H2O + Pimeloyl-ACP methyl ester => H+ + methanol + Pimeloyl-ACP  (cytosol)
   Genes: 1125643.3.3704_4.peg

Genes: 1125643.3.808.peg, ECP03022937_RS19845, ECP03022937_RS22325, ECP03022937_RS18470, ECP03022937_RS18465, 1125643.3.809.peg, 1125643.3.1735.peg, 1125643.3.812.peg, 1125643.3.3704_4.peg

Subsystem: Biotin metabolism